Taurine and hypotaurine metabolism in Bacillus coagulans (strain 2-6)
Subsystem of Path2Models BMID000000140915, a genome-scale metabolic model of Bacillus coagulans (strain 2-6). It holds 5 reactions and 14 genes.
The model assigns no subsystems; reactions are grouped by the KEGG pathway of their KEGG reaction, so a group may be only a fragment of its pathway. Arrows are two-way because the pipeline did not curate directions.

- H2O + L-alanine zwitterion + NAD(+) <=> H(+) + NADH(2-) + NH4(+) + pyruvate in the intracellular. L-Alanine:NAD+ oxidoreductase (deaminating) (EC 1.4.1.1), encoded by BCO26_1980 or MetaCyc_GHC1_2003_MONOMER.
- H2O + NAD(+) + L-glutamate <=> H(+) + NADH(2-) + NH4(+) + 2-oxoglutarate in the intracellular. L-glutamate:NAD+ oxidoreductase (deaminating) (EC 1.4.1.2, 1.4.1.3, 1.4.1.4), encoded by BCO26_1576 or BCO26_0599 or BCO26_1525 or BCO26_2330 or BCO26_2331.
- CoA + acetyl phosphate(2-) <=> acetyl-CoA(4-) + phosphate in the intracellular. acetyl-CoA:phosphate acetyltransferase (EC 2.3.1.8), encoded by BCO26_2850 or MetaCyc_GHC1_2925_MONOMER.
- taurine + (5-L-Glutamyl)-peptide <=> a peptide + 5-Glutamyl-taurine in the intracellular. (5-L-glutamyl)-peptide:taurine 5-glutamyltransferase (EC 2.3.2.2), encoded by BCO26_0670 or BCO26_0887.
- acetyl phosphate(2-) + ADP <=> acetate + ATP in the intracellular. ATP:acetate phosphotransferase (EC 2.7.2.1, 2.7.2.15), encoded by BCO26_1984 or MetaCyc_GHC1_913_MONOMER or MetaCyc_GHC1_2007_MONOMER.

Genes: BCO26_1980, MetaCyc_GHC1_2003_MONOMER, BCO26_1576, BCO26_0599, BCO26_1525, BCO26_2330, BCO26_2331, BCO26_2850, MetaCyc_GHC1_2925_MONOMER, BCO26_0670, BCO26_0887, BCO26_1984, MetaCyc_GHC1_913_MONOMER, MetaCyc_GHC1_2007_MONOMER